Histidine metabolism in Escherichia coli KTE237
Subsystem of AGORA2 Escherichia coli KTE237, a genome-scale metabolic model of Escherichia coli KTE237, version 2.01. It holds 17 reactions and 20 genes.

1. ATP phosphoribosyltransferase (ATPPRT), EC 2.4.2.17
   ATP + 5-Phospho-alpha-D-ribose 1-diphosphate => Diphosphate + 1-(5-Phosphoribosyl)-ATP  (cytosol)
   Genes: 1181781.3.2662_1.peg

2. phosphoribosyl-ATP pyrophosphatase (PRATPP), EC 3.6.1.31
   Water + 1-(5-Phosphoribosyl)-ATP => proton + Diphosphate + 1-(5-Phosphoribosyl)-AMP  (cytosol)
   Genes: 1181781.3.2669_5_4.peg

3. phosphoribosyl-AMP cyclohydrolase (PRAMPC), EC 3.5.4.19
   Water + 1-(5-Phosphoribosyl)-AMP => 1-(5-Phosphoribosyl)-5-[(5-phosphoribosylamino)methylideneamino]imidazole-4-carboxamide  (cytosol)
   Genes: 1181781.3.2669_5_4.peg

4. 1-(5-phosphoribosyl)-5-[(5-phosphoribosylamino)methylideneamino)imidazole-4-carboxamide isomerase (PRMICI), EC 5.3.1.16
   1-(5-Phosphoribosyl)-5-[(5-phosphoribosylamino)methylideneamino]imidazole-4-carboxamide <=> 5-[(5-phospho-1-deoxyribulos-1-ylamino)methylideneamino]-1-(5-phosphoribosyl)imidazole-4-carboxamide  (cytosol)
   Genes: 1181781.3.2667_6.peg

5. Imidazole-glycerol-3-phosphate synthase (IG3PS), EC 2.4.2.-
   L-glutamine + 5-[(5-phospho-1-deoxyribulos-1-ylamino)methylideneamino]-1-(5-phosphoribosyl)imidazole-4-carboxamide => 5-Amino-1-(5-Phospho-D-ribosyl)imidazole-4-carboxamide + D-erythro-1-(Imidazol-4-yl)glycerol 3-phosphate + L-glutamate + proton  (cytosol)
   Genes: 1181781.3.2666_7.peg

6. imidazoleglycerol-phosphate dehydratase (IGPDH), EC 4.2.1.19
   D-erythro-1-(Imidazol-4-yl)glycerol 3-phosphate => Water + 3-(Imidazol-4-yl)-2-oxopropyl phosphate  (cytosol)
   Genes: 1181781.3.2665_11_8.peg

7. Histidinol-phosphate aminotransferase (EC 2.6.1.9) (HSTPTr)
   2-Oxoglutarate + L-Histidinol phosphate <=> L-glutamate + 3-(Imidazol-4-yl)-2-oxopropyl phosphate  (cytosol)
   Genes: 1181781.3.2664_9.peg

8. formimidoylglutamase (FGLU), EC 3.5.3.8
   N-Formimidoyl-L-glutamate + Water + proton => Formamide + L-glutamate  (cytosol)
   Genes: A199_RS01355

9. histidinol-phosphatase (HISTP), EC 3.1.3.15
   Water + L-Histidinol phosphate => L-Histidinol + hydrogenphosphate  (cytosol)
   Genes: 1181781.3.2665_11_8.peg

10. histidinol dehydrogenase (HISTD), EC 1.1.1.23
   Water + L-Histidinol + 2 Nicotinamide adenine dinucleotide => 3 proton + L-histidine + 2 Nicotinamide adenine dinucleotide - reduced  (cytosol)
   Genes: 1181781.3.2663_15.peg

11. Histidase (HISD), EC 4.3.1.3
   L-histidine => Ammonium + Urocanate  (cytosol)
   Genes: A199_RS27300 or WP_001316209.1

12. Histidine Decarboxylase (HISDC), EC 4.1.1.22, 4.1.1.28
   proton + L-histidine => Carbon dioxide + Histamine  (cytosol)
   Genes: A199_RS01650 or WP_001005579.1

13. L-histidinol:NAD+ oxidoreductase (HISTDOX)
   L-Histidinol + Nicotinamide adenine dinucleotide <=> proton + L-Histidinal + Nicotinamide adenine dinucleotide - reduced  (cytosol)
   Genes: (A199_RS12215 or WP_001421523.1) or (A199_RS12215 or WP_001421523.1)

14. L-histidinal:NAD+ oxidoreductase (HISTLOX)
   Water + L-Histidinal + Nicotinamide adenine dinucleotide => 2 proton + L-histidine + Nicotinamide adenine dinucleotide - reduced  (cytosol)
   Genes: (A199_RS12215 or WP_001421523.1) or (A199_RS12215 or WP_001421523.1)

15. Imidazole Acetaldeyde Dehydrogenase (IMACTD), EC 1.2.1.3
   Water + imidazole-4-acetaldehyde + Nicotinamide adenine dinucleotide => 2 proton + imidazol-4-ylacetate + Nicotinamide adenine dinucleotide - reduced  (cytosol)
   Genes: WP_001075665.1 or WP_000115969.1 or WP_001551836.1 or WP_000153502.1

16. iad[c] amidohydrolase (INHINDH), EC 3.5.1.4
   Water + Indole-3-acetamide => indole-3-acetate + Ammonium  (cytosol)
   Genes: A199_RS22520

17. N-Formyl-L-aspartate amidohydrolase (NFASPAH)
   Water + N-Formyl-L-aspartate <=> L-aspartate + Formate  (cytosol)
   Genes: A199_RS13880